NP_bin_53_pep (JianfengLiu1/Biohydrogen_GEMs_iMeta): Nucleotides and nucleic acids
Organism: an organism or community that the file does not name
3 reactions and 5 genes.
The model file names no subsystems; reactions are grouped by the subsystem or pathway that their identifiers have in BiGG, VMH, KEGG or MetaCyc, so a group may be only a fragment of its pathway.

1. Deoxycytidine kinase, EC 2.7.1.145, 2.7.1.213, 2.7.1.74
   ATP + Deoxycytidine → ADP + DCMP + H+  (cytosol)
   Genes: NP_bin_53_GM000414 or NP_bin_53_GM000656

2. Deoxyinosine kinase
   ATP + Deoxyinosine → ADP + DIMP C10H12N4O7P + H+  (cytosol)
   Genes: NP_bin_53_GM001089

3. Phosphoribosylformylglycinamidine synthase, EC 6.3.5.3
   ATP + N2-Formyl-N1-(5-phospho-D-ribosyl)glycinamide + L-Glutamine + H2O → ADP + 2-(Formamido)-N1-(5-phospho-D-ribosyl)acetamidine + L-Glutamate + 2 H+ + Phosphate  (cytosol)
   Genes: NP_bin_53_GM001104 or (NP_bin_53_GM001104 and NP_bin_53_GM001395)

Genes: NP_bin_53_GM000414, NP_bin_53_GM000656, NP_bin_53_GM001089, NP_bin_53_GM001104, NP_bin_53_GM001395